# Metabolic pathways - Carassius auratus (goldfish) (part 3 of 15)
KEGG pathway caua01100
Organism: Carassius auratus (goldfish) (Eukaryotes > Animals > Fishes > Cypriniformes)
The steps and any description are KEGG's general ones. This genome's genes are matched to them by orthology.

[Gluconeogenesis, oxaloacetate => fructose-6P (module M00003, complete in this genome)]
(1) Oxaloacetate <=> Phosphoenolpyruvate. GTP + Oxaloacetate <=> GDP + Phosphoenolpyruvate + CO2 (R00431, EC 4.1.1.32). Catalysed by phosphoenolpyruvate carboxykinase (GTP): 113042325, 113050105, 113066092, 113081964. Alternatively: ITP + Oxaloacetate <=> IDP + Phosphoenolpyruvate + CO2 (R00726, EC 4.1.1.32). Catalysed by phosphoenolpyruvate carboxykinase (GTP): 113042325, 113050105, 113066092, 113081964.
(2) Phosphoenolpyruvate <=> 2-Phospho-D-glycerate. Reaction R00658 (eno3, 113062435, 113062636, 113065773, eno1a, 113068891, eno1b, 113119641, 113119875, eno4), as in step 9 of module M00001.
(3) 2-Phospho-D-glycerate <=> 3-Phospho-D-glycerate. Reaction R01518 (113038751, pgam1b, pgam1a, 113064188, 113075095, 113097622, 113112566, bpgm, 113066900), as in step 8 of module M00001.
(4) 3-Phospho-D-glycerate <=> 3-Phospho-D-glyceroyl phosphate. Reaction R01512 (113038138, 113070089), as in step 7 of module M00001.
(5) 3-Phospho-D-glyceroyl phosphate <=> D-Glyceraldehyde 3-phosphate. Reaction R01061 (113060149, gapdh, 113059250, 113115749), as in step 6 of module M00001.
(6) D-Glyceraldehyde 3-phosphate <=> Glycerone phosphate. Reaction R01015 (113059957, 113062637, tpi1b, 113119660, 113119886), as in step 5 of module M00001.
(7) Glycerone phosphate + D-Glyceraldehyde 3-phosphate <=> D-Fructose 1,6-bisphosphate. Reaction R01068 (aldocb, 113050314, 113050324, aldoab, 113058266, 113069586, 113070062, aldoaa, 113113586, 113113588, 113115213), as in step 4 of module M00001.
(8) D-Fructose 1,6-bisphosphate <=> D-Fructose 6-phosphate. D-Fructose 1,6-bisphosphate + H2O <=> D-Fructose 6-phosphate + Orthophosphate (R00762, EC 3.1.3.11). Catalysed by fructose-1,6-bisphosphatase I: 113049204, 113049205, 113049540, 113070452, 113076174, 113078917, 113078944.

[Glucuronate pathway (uronate pathway) (module M00014, complete in this genome)]
(1) UDP-glucose <=> UDP-glucuronate. UDP-glucose + H2O + 2 NAD+ <=> UDP-glucuronate + 2 NADH + 2 H+ (R00286, EC 1.1.1.22). Catalysed by UDPglucose 6-dehydrogenase: ugdh (113044269), 113096134, 113107665.
(2) UDP-glucuronate <=> beta-D-Glucuronoside. UDP-glucuronate + ROH <=> UDP + beta-D-Glucuronoside (R01383, EC 2.4.1.17). Catalysed by glucuronosyltransferase: 113043471, 113044516, 113044518, ugt5g1 (113052163), 113053498, ugt5g2 (113054196), 113055297, 113061393, 113061860, 113067952, 113067953, 113069010, 113077619, 113079117, 113080231, 113084829, 113084868, 113094264, 113094984, 113105871, 113108766, ugt5d1 (113109851), 113111066.
(3) beta-D-Glucuronoside <=> D-Glucuronate. H2O + beta-D-Glucuronoside <=> D-Glucuronate + Alcohol (R01478, EC 3.2.1.31). Catalysed by beta-glucuronidase: gusb (113068057), 113070710, 113070767; klotho: kl (113054442), 113109953, 113109966.
(4) D-Glucuronate <=> L-Gulonate. L-Gulonate + NADP+ <=> D-Glucuronate + NADPH + H+ (R01481, EC 1.1.1.2). Catalysed by alcohol dehydrogenase (NADP+): akr1a1a (113078149), akr1a1b (113100807).
(5) L-Gulonate <=> 3-Dehydro-L-gulonate. L-Gulonate + NAD+ <=> 3-Dehydro-L-gulonate + NADH + H+ (R02640, EC 1.1.1.45). Catalysed by L-gulonate 3-dehydrogenase: 113053392, 113071898, 113108802.
(6) 3-Dehydro-L-gulonate <=> L-Xylulose. 3-Dehydro-L-gulonate <=> L-Xylulose + CO2 (R01905, EC 4.1.1.34). Catalysed by dehydro-L-gulonate decarboxylase: bkgd (113081290).
(7) L-Xylulose <=> Xylitol. Xylitol + NADP+ <=> L-Xylulose + NADPH + H+ (R01904, EC 1.1.1.10). Catalysed by L-xylulose reductase: dcxr (113056437).
(8) Xylitol <=> D-Xylulose. Xylitol + NAD+ <=> D-Xylulose + NADH + H+ (R01896, EC 1.1.1.14). Catalysed by L-iditol 2-dehydrogenase: sord (113105949).
(9) D-Xylulose <=> D-Xylulose 5-phosphate. ATP + D-Xylulose <=> ADP + D-Xylulose 5-phosphate (R01639, EC 2.7.1.17). Catalysed by xylulokinase: xylb (113068751).

[N-glycan biosynthesis, complex type (module M00075, complete in this genome)]
(1) (GlcNAc)3 (Man)5 (Asn)1 <=> (GlcNAc)3 (Man)3 (Asn)1. G00013 + 2 H2O <=> G00014 + 2 alpha-D-Mannose (R05984, EC 3.2.1.114). Catalysed by alpha-mannosidase II: 113043692, 113049817, 113066713, man2a1 (113082394).
(2) (GlcNAc)3 (Man)3 (Asn)1 <=> (GlcNAc)4 (Man)3 (Asn)1. UDP-N-acetyl-D-glucosamine + G00014 <=> UDP + G00015 (R05985, EC 2.4.1.143). Catalysed by alpha-1,6-mannosyl-glycoprotein beta-1,2-N-acetylglucosaminyltransferase: 113068520, 113068535, 113081518, 113094131, 113120583.
(3) (GlcNAc)4 (Man)3 (Asn)1 <=> (GlcNAc)5 (Man)3 (Asn)1. UDP-N-acetyl-D-glucosamine + G00015 <=> UDP + G00019 (R05986, EC 2.4.1.144). Catalysed by beta-1,4-mannosyl-glycoprotein beta-1,4-N-acetylglucosaminyltransferase: mgat3a (113046809), 113047697, 113089912, 113095183.
(4) From the product of step 2: (GlcNAc)4 (Man)3 (Asn)1 <=> (GlcNAc)5 (Man)3 (Asn)1. UDP-N-acetyl-D-glucosamine + G00015 <=> UDP + G00020 (R05987, EC 2.4.1.145). Catalysed by alpha-1,3-mannosylglycoprotein beta-1,4-N-acetylglucosaminyltransferase A/B: mgat4a (113053666), 113057589, 113069187, 113108895, 113113363, 113113485, 113114020.
(5) (GlcNAc)5 (Man)3 (Asn)1 <=> (GlcNAc)6 (Man)3 (Asn)1. UDP-N-acetyl-D-glucosamine + G00020 <=> UDP + G00021 (R05991, EC 2.4.1.155). Catalysed by alpha-1,3(6)-mannosylglycoprotein beta-1,6-N-acetyl-glucosaminyltransferase: 113040766, mgat5 (113064774), 113077639; mannosyl alpha-1,6-glycoprotein beta-1,6-N-acetyl-glucosaminyltransferase, isozyme B: 113046545, mgat5b (113053096).
(6) (GlcNAc)6 (Man)3 (Asn)1 <=> (GlcNAc)7 (Man)3 (Asn)1. UDP-N-acetyl-D-glucosamine + G00021 <=> UDP + G00022 (R05992, EC 2.4.1.201). Catalysed by alpha-1,3-mannosylglycoprotein beta-1,4-N-acetylglucosaminyltransferase C: 113041006, 113061513, 113094049, 113118293.
(7) From the product of step 2: (GlcNAc)4 (Man)3 (Asn)1 <=> Core fucose. GDP-L-fucose + G00015 <=> GDP + Core fucose (R05988, EC 2.4.1.68). Catalysed by glycoprotein 6-alpha-L-fucosyltransferase: 113060649, 113068603, 113117265, 113117338, fut8b (113120573).
(8) Core fucose <=> (Gal)2 (GlcNAc)4 (LFuc)1 (Man)3 (Asn)1. 2 UDP-D-galactose + Core fucose <=> 2 UDP + G00017 (R05989, EC 2.4.1.38). Catalysed by beta-1,4-galactosyltransferase 1: 113044328, 113057637, 113057644, 113105615, b4galt1l (113113860); beta-1,4-galactosyltransferase 2: 113038257, 113045530, b4galt2 (113118763); beta-1,4-galactosyltransferase 3: 113059549, b4galt3 (113069154), 113094776, 113115902.
(9) (Gal)2 (GlcNAc)4 (LFuc)1 (Man)3 (Asn)1 <=> DS 3. 2 CMP-N-acetylneuraminate + G00017 <=> 2 CMP + DS 3 (R05990, EC 2.4.3.1). Catalysed by beta-galactoside alpha-2,6-sialyltransferase (sialyltransferase 1): 113038435, st6gal1 (113064017).

[Adenine ribonucleotide degradation, AMP => Urate (module M00958, complete in this genome)]
(1) AMP <=> IMP. AMP + H2O <=> IMP + Ammonia (R00181, EC 3.5.4.6). Catalysed by AMP deaminase: 113040311, ampd3a (113051857), 113061509, 113064660, 113071751, 113083539, 113093939, 113098717, 113106979, 113107605, 113107708, 113118298.
(2) IMP <=> Inosine. IMP + H2O <=> Inosine + Orthophosphate (R01126, EC 3.1.3.5). Catalysed by 5'-nucleotidase: 113044415, 113054125, 113056830, 113056907, 113063383, 113067078, 113069280, 113088915, nt5c1aa (113091854), 113092332, 113097418, 113097420, 113106439, 113109698, nt5m (113112052), 113112628, nt5c1ab (113117104), 113119465, 113119483, 113121117, 113121195; 5'-nucleotidase: 113037735, nt5e (113063491).
(3) From the substrate of step 1: AMP <=> Adenosine. AMP + H2O <=> Adenosine + Orthophosphate (R00183, EC 3.1.3.5). Catalysed by 5'-nucleotidase: 113044415, 113054125, 113056830, 113056907, 113063383, 113067078, 113069280, 113088915, nt5c1aa, 113092332, 113097418, 113097420, 113106439, 113109698, nt5m, 113112628, nt5c1ab, 113119465, 113119483, 113121117, 113121195; 5'-nucleotidase: 113037735, nt5e.
(4) Adenosine <=> Inosine. Adenosine + H2O <=> Inosine + Ammonia (R01560, EC 3.5.4.4). Catalysed by adenosine deaminase: 113065439, ada (113070503); purine-nucleoside/S-methyl-5'-thioadenosine phosphorylase / adenosine deaminase: lacc1; adenosine deaminase CECR1: 113043091, 113058236, 113059906, 113066860.
(5) Inosine <=> Hypoxanthine. Inosine + Orthophosphate <=> Hypoxanthine + alpha-D-Ribose 1-phosphate (R01863, EC 2.4.2.1). Catalysed by purine-nucleoside phosphorylase: pnp5b (113045188), 113055639, 113059737, 113059751, 113096695, 113105882, pnp4a (113111353), 113111411, 113112183, pnp4b (113115984), pnp6 (113118407); purine-nucleoside/S-methyl-5'-thioadenosine phosphorylase / adenosine deaminase: lacc1.
(6) Hypoxanthine <=> Xanthine. Hypoxanthine + NAD+ + H2O <=> Xanthine + NADH + H+ (R01768, EC 1.17.1.4). Catalysed by xanthine dehydrogenase/oxidase: 113060638, 113091723, xdh (113117257). Alternatively: Hypoxanthine + Oxygen + H2O <=> Xanthine + Hydrogen peroxide (R01769, EC 1.17.3.2). Catalysed by xanthine dehydrogenase/oxidase: 113060638, 113091723, xdh.
(7) Xanthine <=> Urate. Xanthine + NAD+ + H2O <=> Urate + NADH + H+ (R02103, EC 1.17.1.4). Catalysed by xanthine dehydrogenase/oxidase: 113060638, 113091723, xdh. Alternatively: Xanthine + H2O + Oxygen <=> Urate + Hydrogen peroxide (R02107, EC 1.17.3.2). Catalysed by xanthine dehydrogenase/oxidase: 113060638, 113091723, xdh.

[Deoxyribonucleotide biosynthesis, ADP/GDP/CDP/UDP => dATP/dGTP/dCTP/dUTP (module M00053, complete in this genome)]
(1) ADP <=> dADP. dADP + Thioredoxin disulfide + H2O <=> Thioredoxin + ADP (R02017, EC 1.17.4.1). Catalysed by ribonucleoside-diphosphate reductase subunit M1: 113038442, rrm1 (113064032); ribonucleoside-diphosphate reductase subunit M2: 113063116, 113063130, 113091880, rrm2b (113119456), 113120871.
(2) dADP <=> dATP. ATP + dADP <=> ADP + dATP (R01137, EC 2.7.4.6). Catalysed by nucleoside-diphosphate kinase: 113043634, 113046901, 113050577, nme7 (113050594), 113056076, nme4 (113067611), 113067635, 113068434, 113073839, 113091783, 113112093, 113121045, 113121110; adenylate/nucleoside-diphosphate kinase: ak9 (113120804).
(3) New starting compound: GDP <=> dGDP. dGDP + Thioredoxin disulfide + H2O <=> GDP + Thioredoxin (R02019, EC 1.17.4.1). Catalysed by ribonucleoside-diphosphate reductase subunit M1: 113038442, rrm1; ribonucleoside-diphosphate reductase subunit M2: 113063116, 113063130, 113091880, rrm2b, 113120871.
(4) dGDP <=> dGTP. ATP + dGDP <=> ADP + dGTP (R01857, EC 2.7.4.6). Catalysed by nucleoside-diphosphate kinase: 113043634, 113046901, 113050577, nme7, 113056076, nme4, 113067635, 113068434, 113073839, 113091783, 113112093, 113121045, 113121110; adenylate/nucleoside-diphosphate kinase: ak9.
(5) New starting compound: CDP <=> dCDP. dCDP + Thioredoxin disulfide + H2O <=> Thioredoxin + CDP (R02024, EC 1.17.4.1). Catalysed by ribonucleoside-diphosphate reductase subunit M1: 113038442, rrm1; ribonucleoside-diphosphate reductase subunit M2: 113063116, 113063130, 113091880, rrm2b, 113120871.
(6) dCDP <=> dCTP. ATP + dCDP <=> ADP + dCTP (R02326, EC 2.7.4.6). Catalysed by nucleoside-diphosphate kinase: 113043634, 113046901, 113050577, nme7, 113056076, nme4, 113067635, 113068434, 113073839, 113091783, 113112093, 113121045, 113121110; adenylate/nucleoside-diphosphate kinase: ak9.
(7) New starting compound: UDP <=> dUDP. dUDP + Thioredoxin disulfide + H2O <=> Thioredoxin + UDP (R02018, EC 1.17.4.1). Catalysed by ribonucleoside-diphosphate reductase subunit M1: 113038442, rrm1; ribonucleoside-diphosphate reductase subunit M2: 113063116, 113063130, 113091880, rrm2b, 113120871.
(8) dUDP <=> dUTP. ATP + dUDP <=> ADP + dUTP (R02331, EC 2.7.4.6). Catalysed by nucleoside-diphosphate kinase: 113043634, 113046901, 113050577, nme7, 113056076, nme4, 113067635, 113068434, 113073839, 113091783, 113112093, 113121045, 113121110; adenylate/nucleoside-diphosphate kinase: ak9.

[Heparan sulfate degradation (module M00078, complete in this genome)]
(1) Heparan sulfate <=> (GlcA)2 (GlcN)1 (GlcNAc)1 (LIdoA)1 (S)4. Heparan sulfate + H2O <=> Heparan sulfate + G13034 (R07811, EC 3.2.1.166, 3.2.1.-). Catalysed by heparanase: 113038734, 113064200; heparanase 2: 113073150, 113092399, 113112453, 113113147.
(2) (GlcA)2 (GlcN)1 (GlcNAc)1 (LIdoA)1 (S)4 <=> (GlcA)2 (GlcN)1 (GlcNAc)1 (LIdoA)1 (S)3. G13034 + H2O <=> G13035 + Sulfate (R07812, EC 3.1.6.13). Catalysed by iduronate 2-sulfatase: ids (113113609).
(3) (GlcA)2 (GlcN)1 (GlcNAc)1 (LIdoA)1 (S)3 <=> (GlcA)2 (GlcN)1 (GlcNAc)1 (S)3. G13035 + H2O <=> G13036 + L-Iduronic acid (R07813, EC 3.2.1.76). Catalysed by L-iduronidase: idua (113067964).
(4) (GlcA)2 (GlcN)1 (GlcNAc)1 (S)3 <=> (GlcA)2 (GlcN)1 (GlcNAc)1 (S)2. G13036 + H2O <=> G13037 + Sulfate (R07814, EC 3.10.1.1). Catalysed by N-sulfoglucosamine sulfohydrolase: sgsh (113064755).
(5) (GlcA)2 (GlcN)1 (GlcNAc)1 (S)2 <=> (GlcA)2 (GlcNAc)2 (S)2. Acetyl-CoA + G13037 <=> CoA + G13038 (R07815, EC 2.3.1.78). Catalysed by heparan-alpha-glucosaminide N-acetyltransferase: hgsnat (113044152), 113057486, 113106107.
(6) (GlcA)2 (GlcNAc)2 (S)2 <=> (GlcA)2 (GlcNAc)1 (S)2. G13038 + H2O <=> G13039 + N-Acetyl-D-glucosamine (R07816, EC 3.2.1.50). Catalysed by alpha-N-acetylglucosaminidase: 113042577, 113084861.
(7) (GlcA)2 (GlcNAc)1 (S)2 <=> (GlcA)2 (GlcNAc)1 (S)1. Reaction R07817. No gene is listed for this step.
(8) (GlcA)2 (GlcNAc)1 (S)1 <=> (GlcA)1 (GlcNAc)1 (S)1. G13040 + H2O <=> G09660 + D-Glucuronate (R07818, EC 3.2.1.31). Catalysed by beta-glucuronidase: gusb, 113070710, 113070767.
(9) (GlcA)1 (GlcNAc)1 (S)1 <=> (GlcA)1 (GlcNAc)1. G09660 + H2O <=> G02632 + Sulfate (R07819, EC 3.1.6.14). Catalysed by N-acetylglucosamine-6-sulfatase: 113047860, 113048503, 113054636, 113054691, 113064286, 113067919, gnsb (113110341).

[beta-Oxidation, peroxisome, VLCFA (module M00861, complete in this genome)]
(1) (6Z,9Z,12Z,15Z,18Z,21Z)-Tetracosahexaenoyl-CoA => (2E,6Z,9Z,12Z,15Z,18Z,21Z)-Tetracosaheptaenoyl-CoA. (6Z,9Z,12Z,15Z,18Z,21Z)-Tetracosahexaenoyl-CoA + Oxygen <=> (2E,6Z,9Z,12Z,15Z,18Z,21Z)-Tetracosaheptaenoyl-CoA + Hydrogen peroxide (R07934, EC 1.3.3.6). Catalysed by acyl-CoA oxidase: acox1, acox3.
(2) (2E,6Z,9Z,12Z,15Z,18Z,21Z)-Tetracosaheptaenoyl-CoA => (3R,6Z,9Z,12Z,15Z,18Z,21Z)-3-Hydroxytetracosahexaenoyl-CoA. (3R,6Z,9Z,12Z,15Z,18Z,21Z)-3-Hydroxytetracosahexaenoyl-CoA <=> (2E,6Z,9Z,12Z,15Z,18Z,21Z)-Tetracosaheptaenoyl-CoA + H2O (R07935, EC 4.2.1.119). Catalysed by (3R)-3-hydroxyacyl-CoA dehydrogenase / 3a,7a,12a-trihydroxy-5b-cholest-24-enoyl-CoA hydratase / enoyl-CoA hydratase 2: 113094195, 113106903.
(3) (3R,6Z,9Z,12Z,15Z,18Z,21Z)-3-Hydroxytetracosahexaenoyl-CoA => (6Z,9Z,12Z,15Z,18Z,21Z)-3-Oxotetracosahexaenoyl-CoA. (3R,6Z,9Z,12Z,15Z,18Z,21Z)-3-Hydroxytetracosahexaenoyl-CoA + NAD+ <=> (6Z,9Z,12Z,15Z,18Z,21Z)-3-Oxotetracosahexaenoyl-CoA + NADH + H+ (R07936, EC 1.1.1.-). Catalysed by (3R)-3-hydroxyacyl-CoA dehydrogenase / 3a,7a,12a-trihydroxy-5b-cholest-24-enoyl-CoA hydratase / enoyl-CoA hydratase 2: 113094195, 113106903.
(4) (6Z,9Z,12Z,15Z,18Z,21Z)-3-Oxotetracosahexaenoyl-CoA => (4Z,7Z,10Z,13Z,16Z,19Z)-Docosahexaenoyl-CoA. (4Z,7Z,10Z,13Z,16Z,19Z)-Docosahexaenoyl-CoA + Acetyl-CoA <=> CoA + (6Z,9Z,12Z,15Z,18Z,21Z)-3-Oxotetracosahexaenoyl-CoA (R07937, EC 2.3.1.16, 2.3.1.176). Catalysed by acetyl-CoA acyltransferase 1: acaa1; sterol carrier protein 2: scp2a (113046052).
(5) New starting compound: (6Z,9Z,12Z,15Z,18Z)-Tetracosapentaenoyl-CoA => (2E,6Z,9Z,12Z,15Z,18Z)-Tetracosahexaenoyl-CoA. (6Z,9Z,12Z,15Z,18Z)-Tetracosapentaenoyl-CoA + Oxygen <=> (2E,6Z,9Z,12Z,15Z,18Z)-Tetracosahexaenoyl-CoA + Hydrogen peroxide (R07950, EC 1.3.3.6). Catalysed by acyl-CoA oxidase: acox1, acox3.
(6) (2E,6Z,9Z,12Z,15Z,18Z)-Tetracosahexaenoyl-CoA => (3R,6Z,9Z,12Z,15Z,18Z)-3-Hydroxytetracosapentaenoyl-CoA. (3R,6Z,9Z,12Z,15Z,18Z)-3-Hydroxytetracosapentaenoyl-CoA <=> (2E,6Z,9Z,12Z,15Z,18Z)-Tetracosahexaenoyl-CoA + H2O (R07951, EC 4.2.1.119). Catalysed by (3R)-3-hydroxyacyl-CoA dehydrogenase / 3a,7a,12a-trihydroxy-5b-cholest-24-enoyl-CoA hydratase / enoyl-CoA hydratase 2: 113094195, 113106903.
(7) (3R,6Z,9Z,12Z,15Z,18Z)-3-Hydroxytetracosapentaenoyl-CoA => (6Z,9Z,12Z,15Z,18Z)-3-Oxotetracosapentaenoyl-CoA. (3R,6Z,9Z,12Z,15Z,18Z)-3-Hydroxytetracosapentaenoyl-CoA + NAD+ <=> (6Z,9Z,12Z,15Z,18Z)-3-Oxotetracosapentaenoyl-CoA + NADH + H+ (R07952, EC 1.1.1.-). Catalysed by (3R)-3-hydroxyacyl-CoA dehydrogenase / 3a,7a,12a-trihydroxy-5b-cholest-24-enoyl-CoA hydratase / enoyl-CoA hydratase 2: 113094195, 113106903.
(8) (6Z,9Z,12Z,15Z,18Z)-3-Oxotetracosapentaenoyl-CoA => (4Z,7Z,10Z,13Z,16Z)-Docosapentaenoyl-CoA. (4Z,7Z,10Z,13Z,16Z)-Docosapentaenoyl-CoA + Acetyl-CoA <=> CoA + (6Z,9Z,12Z,15Z,18Z)-3-Oxotetracosapentaenoyl-CoA (R07953, EC 2.3.1.16, 2.3.1.176). Catalysed by acetyl-CoA acyltransferase 1: acaa1; sterol carrier protein 2: scp2a.

[Heme biosynthesis, animals and fungi, glycine => heme (module M00868, complete in this genome)]
(1) Glycine <=> 5-Aminolevulinate. Succinyl-CoA + Glycine <=> 5-Aminolevulinate + CoA + CO2 (R00830, EC 2.3.1.37). Catalysed by 5-aminolevulinate synthase: 113054922, alas1 (113068167), 113069946, 113100310, 113107212.
(2) 5-Aminolevulinate <=> Porphobilinogen. 2 5-Aminolevulinate <=> Porphobilinogen + 2 H2O (R00036, EC 4.2.1.24). Catalysed by porphobilinogen synthase: 113049858, alad (113083536).
(3) Porphobilinogen <=> Hydroxymethylbilane. 4 Porphobilinogen + H2O <=> Hydroxymethylbilane + 4 Ammonia (R00084, EC 2.5.1.61). Catalysed by hydroxymethylbilane synthase: hmbsa (113049457), 113058444, hmbsb (113115069).
(4) Hydroxymethylbilane <=> Uroporphyrinogen III. Hydroxymethylbilane <=> Uroporphyrinogen III + H2O (R03165, EC 4.2.1.75). Catalysed by uroporphyrinogen-III synthase: uros (113111445).
(5) Uroporphyrinogen III <=> Coproporphyrinogen III. Uroporphyrinogen III <=> Coproporphyrinogen III + 4 CO2 (R03197, EC 4.1.1.37). Catalysed by uroporphyrinogen decarboxylase: 113045562, 113117503.
(6) Coproporphyrinogen III <=> Protoporphyrinogen IX. Coproporphyrinogen III + Oxygen <=> Protoporphyrinogen IX + 2 CO2 + 2 H2O (R03220, EC 1.3.3.3). Catalysed by coproporphyrinogen III oxidase: 113069884, 113107972.
(7) Protoporphyrinogen IX <=> Protoporphyrin. Protoporphyrinogen IX + 3 Oxygen <=> Protoporphyrin + 3 Hydrogen peroxide (R03222, EC 1.3.3.4). Catalysed by protoporphyrinogen/coproporphyrinogen III oxidase: 113059539.
(8) Protoporphyrin <=> Heme. Protoporphyrin + Fe2+ <=> Heme + 2 H+ (R00310, EC 4.98.1.1). Catalysed by protoporphyrin/coproporphyrin ferrochelatase: fech (113039077).

[Ubiquinone biosynthesis, eukaryotes, 4-hydroxybenzoate + polyprenyl-PP => ubiquinone (module M00128, complete in this genome)]
(1) 4-Hydroxybenzoate + all-trans-Polyprenyl diphosphate <=> 4-Hydroxy-3-polyprenylbenzoate. all-trans-Polyprenyl diphosphate + 4-Hydroxybenzoate <=> 4-Hydroxy-3-polyprenylbenzoate + Diphosphate (R05000, EC 2.5.1.39). Catalysed by 4-hydroxybenzoate polyprenyltransferase: 113049658, 113080767.
(2) 4-Hydroxy-3-polyprenylbenzoate <=> 3,4-Dihydroxy-5-polyprenylbenzoate. 4-Hydroxy-3-polyprenylbenzoate + 2 Reduced [2Fe-2S] ferredoxin + Oxygen + 2 H+ <=> 3,4-Dihydroxy-5-polyprenylbenzoate + 2 Oxidized [2Fe-2S] ferredoxin + H2O (R08770, EC 1.14.15.45). Catalysed by 4-hydroxy-3-polyprenylbenzoate 5-hydroxylase / 2-methoxy-6-polyprenylphenol 4-hydroxylase: 113060526, coq6 (113117076).
(3) 3,4-Dihydroxy-5-polyprenylbenzoate <=> 3-Methoxy-4-hydroxy-5-polyprenylbenzoate. 3,4-Dihydroxy-5-polyprenylbenzoate + S-Adenosyl-L-methionine <=> 3-Methoxy-4-hydroxy-5-polyprenylbenzoate + S-Adenosyl-L-homocysteine (R08771, EC 2.1.1.114). Catalysed by polyprenyldihydroxybenzoate methyltransferase / 3-demethylubiquinol 3-O-methyltransferase: coq3 (113100084), 113116766.
(4) 3-Methoxy-4-hydroxy-5-polyprenylbenzoate <=> 2-Polyprenyl-6-methoxyphenol. 3-Methoxy-4-hydroxy-5-polyprenylbenzoate <=> 2-Polyprenyl-6-methoxyphenol + CO2 (R08772, EC 4.1.1.130). Catalysed by 4-hydroxy-3-methoxy-5-polyprenylbenzoate decarboxylase: coq4 (113049862).
(5) 2-Polyprenyl-6-methoxyphenol <=> 2-Methoxy-6-all-trans-polyprenyl-1,4-benzoquinol. 2-Polyprenyl-6-methoxyphenol + 2 Reduced [2Fe-2S] ferredoxin + Oxygen + 2 H+ <=> 2-Methoxy-6-all-trans-polyprenyl-1,4-benzoquinol + 2 Oxidized [2Fe-2S] ferredoxin + H2O (R13426, EC 1.14.15.46). Catalysed by 4-hydroxy-3-polyprenylbenzoate 5-hydroxylase / 2-methoxy-6-polyprenylphenol 4-hydroxylase: 113060526, coq6.
(6) 2-Methoxy-6-all-trans-polyprenyl-1,4-benzoquinol <=> 5-Methoxy-2-methyl-3-(all-trans-polyprenyl)benzene-1,4-diol. S-Adenosyl-L-methionine + 2-Methoxy-6-all-trans-polyprenyl-1,4-benzoquinol <=> S-Adenosyl-L-homocysteine + 5-Methoxy-2-methyl-3-(all-trans-polyprenyl)benzene-1,4-diol (R09737, EC 2.1.1.201). Catalysed by 2-methoxy-6-polyprenyl-1,4-benzoquinol methylase: coq5 (113071463).
(7) 5-Methoxy-2-methyl-3-(all-trans-polyprenyl)benzene-1,4-diol => 2-Polyprenyl-3-methyl-6-methoxy-1,4-benzoquinone. Reaction R13456. No gene is listed for this step.
(8) 2-Polyprenyl-3-methyl-6-methoxy-1,4-benzoquinone <=> 2-Polyprenyl-3-methyl-5-hydroxy-6-methoxy-1,4-benzoquinone. 2-Polyprenyl-3-methyl-6-methoxy-1,4-benzoquinone + NADH + Oxygen <=> 2-Polyprenyl-3-methyl-5-hydroxy-6-methoxy-1,4-benzoquinone + NAD+ + H2O (R13408, EC 1.14.13.253). Catalysed by 3-demethoxyubiquinone 3-hydroxylase (NADH): 113047060, coq7 (113088284).
(9) 2-Polyprenyl-3-methyl-5-hydroxy-6-methoxy-1,4-benzoquinone <=> Ubiquinone. 2-Polyprenyl-3-methyl-5-hydroxy-6-methoxy-1,4-benzoquinone + S-Adenosyl-L-methionine <=> Ubiquinone + S-Adenosyl-L-homocysteine (R08781, EC 2.1.1.64). Catalysed by polyprenyldihydroxybenzoate methyltransferase / 3-demethylubiquinol 3-O-methyltransferase: coq3, 113116766.

[Tryptophan metabolism, tryptophan => kynurenine => 2-aminomuconate (module M00038, complete in this genome)]
(1) L-Tryptophan <=> L-Formylkynurenine. L-Tryptophan + Oxygen <=> L-Formylkynurenine (R00678, EC 1.13.11.11, 1.13.11.52). Catalysed by tryptophan 2,3-dioxygenase: tdo2b (113055323), 113082041, 113099545, 113113986, 113114138; indoleamine 2,3-dioxygenase: 113039681, 113106758.
(2) L-Formylkynurenine <=> L-Kynurenine. L-Formylkynurenine + H2O <=> Formate + L-Kynurenine (R01959, EC 3.5.1.9). Catalysed by arylformamidase: afmid (113111306).
(3) L-Kynurenine <=> 3-Hydroxy-L-kynurenine. L-Kynurenine + Oxygen + NADPH + H+ <=> 3-Hydroxy-L-kynurenine + NADP+ + H2O (R01960, EC 1.14.13.9). Catalysed by kynurenine 3-monooxygenase: 113069966, 113092360.
(4) 3-Hydroxy-L-kynurenine <=> 3-Hydroxyanthranilate. 3-Hydroxy-L-kynurenine + H2O <=> 3-Hydroxyanthranilate + L-Alanine (R02668, EC 3.7.1.3). Catalysed by kynureninase: kynu (113095164).
(5) 3-Hydroxyanthranilate <=> 2-Amino-3-carboxymuconate semialdehyde. 3-Hydroxyanthranilate + Oxygen <=> 2-Amino-3-carboxymuconate semialdehyde (R02665, EC 1.13.11.6). Catalysed by 3-hydroxyanthranilate 3,4-dioxygenase: haao (113057235).
(6) 2-Amino-3-carboxymuconate semialdehyde <=> 2-Aminomuconate semialdehyde. 2-Amino-3-carboxymuconate semialdehyde <=> 2-Aminomuconate semialdehyde + CO2 (R04323, EC 4.1.1.45). Catalysed by aminocarboxymuconate-semialdehyde decarboxylase: acmsd (113053326).
(7) 2-Aminomuconate semialdehyde <=> 2-Aminomuconate. 2-Aminomuconate semialdehyde + NAD+ + H2O <=> 2-Aminomuconate + H+ + NADH (R03889, EC 1.2.1.32). Catalysed by aminomuconate-semialdehyde dehydrogenase: aldh8a1 (113041420).

[C5 isoprenoid biosynthesis, mevalonate pathway (module M00095, complete in this genome)]
(1) Acetyl-CoA <=> Acetoacetyl-CoA. Reaction R00238 (113054509, 113062791, 113069601, 113110014, acat2, acaa2, 113075079, 113120633, 113120669, acaa1), as in step 28 of module M00087.
(2) Acetoacetyl-CoA + Acetyl-CoA <=> (S)-3-Hydroxy-3-methylglutaryl-CoA. (S)-3-Hydroxy-3-methylglutaryl-CoA + CoA <=> Acetyl-CoA + H2O + Acetoacetyl-CoA (R01978, EC 2.3.3.10). Catalysed by hydroxymethylglutaryl-CoA synthase: 113053990, hmgcs1 (113109545).
(3) (S)-3-Hydroxy-3-methylglutaryl-CoA <=> (R)-Mevalonate. (R)-Mevalonate + CoA + 2 NADP+ <=> (S)-3-Hydroxy-3-methylglutaryl-CoA + 2 NADPH + 2 H+ (R02082, EC 1.1.1.34). Catalysed by hydroxymethylglutaryl-CoA reductase (NADPH): 113038995, 113039106, 113049089, 113049608, 113080269.
(4) (R)-Mevalonate <=> (R)-5-Phosphomevalonate. ATP + (R)-Mevalonate <=> ADP + (R)-5-Phosphomevalonate (R02245, EC 2.7.1.36). Catalysed by mevalonate kinase: mvk (113096076).
(5) (R)-5-Phosphomevalonate <=> (R)-5-Diphosphomevalonate. ATP + (R)-5-Phosphomevalonate <=> ADP + (R)-5-Diphosphomevalonate (R03245, EC 2.7.4.2). Catalysed by phosphomevalonate kinase: pmvk (113116493).
(6) (R)-5-Diphosphomevalonate <=> Isopentenyl diphosphate. ATP + (R)-5-Diphosphomevalonate <=> ADP + Orthophosphate + Isopentenyl diphosphate + CO2 (R01121, EC 4.1.1.33). Catalysed by diphosphomevalonate decarboxylase: mvda (113117598).
(7) Isopentenyl diphosphate <=> Dimethylallyl diphosphate (R01123, EC 5.3.3.2). Catalysed by isopentenyl-diphosphate Delta-isomerase: idi1 (113042202), 113066046.

[Purine degradation, xanthine => urea (module M00546, complete in this genome)]
(1) Xanthine <=> Urate. Reaction R02103 (113060638, 113091723, xdh), as in step 7 of module M00958. Alternatively: Reaction R02107 (113060638, 113091723, xdh), as in step 7 of module M00958.
(2) Urate <=> 5-Hydroxyisourate. Urate + Oxygen + H2O <=> 5-Hydroxyisourate + Hydrogen peroxide (R02106, EC 1.7.3.3). Catalysed by urate oxidase: uox (113054948).
(3) 5-Hydroxyisourate <=> 5-Hydroxy-2-oxo-4-ureido-2,5-dihydro-1H-imidazole-5-carboxylate. 5-Hydroxyisourate + H2O <=> 5-Hydroxy-2-oxo-4-ureido-2,5-dihydro-1H-imidazole-5-carboxylate (R06601, EC 3.5.2.17). Catalysed by 5-hydroxyisourate hydrolase: urahb (113067242), uraha (113117594).
(4) 5-Hydroxy-2-oxo-4-ureido-2,5-dihydro-1H-imidazole-5-carboxylate <=> (S)-Allantoin. 5-Hydroxy-2-oxo-4-ureido-2,5-dihydro-1H-imidazole-5-carboxylate <=> (S)-Allantoin + CO2 (R06604, EC 4.1.1.97). Catalysed by 2-oxo-4-hydroxy-4-carboxy-5-ureidoimidazoline decarboxylase: urad (113041932), 113066263.
(5) (S)-Allantoin <=> Allantoate. (S)-Allantoin + H2O <=> Allantoate (R02425, EC 3.5.2.5). Catalysed by allantoinase: 113098799.
(6) Allantoate <=> Urea. Allantoate + H2O <=> (S)-Ureidoglycolate + Urea (R02422, EC 3.5.3.4). Catalysed by allantoicase: 113082128, 113120855.

[Steroid hormone biosynthesis, cholesterol => pregnenolone => progesterone (module M00107, complete in this genome)]
(1) Cholesterol <=> 20alpha-Hydroxycholesterol. Cholesterol + Oxygen + 2 H+ + 2 Reduced adrenal ferredoxin <=> 20alpha-Hydroxycholesterol + H2O + 2 Oxidized adrenal ferredoxin (R01454, EC 1.14.15.6). Catalysed by cholesterol monooxygenase (side-chain-cleaving): 113043547, 113067058.
(2) 20alpha-Hydroxycholesterol <=> 20alpha,22beta-Dihydroxycholesterol. 20alpha-Hydroxycholesterol + Oxygen + 2 Reduced adrenal ferredoxin + 2 H+ <=> 20alpha,22beta-Dihydroxycholesterol + H2O + 2 Oxidized adrenal ferredoxin (R04854, EC 1.14.15.6). Catalysed by cholesterol monooxygenase (side-chain-cleaving): 113043547, 113067058.
(3) From the substrate of step 1: Cholesterol <=> 22(R)-Hydroxycholesterol. Cholesterol + Oxygen + 2 Reduced adrenal ferredoxin + 2 H+ <=> 22(R)-Hydroxycholesterol + H2O + 2 Oxidized adrenal ferredoxin (R02723, EC 1.14.15.6). Catalysed by cholesterol monooxygenase (side-chain-cleaving): 113043547, 113067058.
(4) 22(R)-Hydroxycholesterol <=> 20alpha,22beta-Dihydroxycholesterol. 22(R)-Hydroxycholesterol + Oxygen + 2 Reduced adrenal ferredoxin + 2 H+ <=> 20alpha,22beta-Dihydroxycholesterol + H2O + 2 Oxidized adrenal ferredoxin (R04855, EC 1.14.15.6). Catalysed by cholesterol monooxygenase (side-chain-cleaving): 113043547, 113067058.
(5) 20alpha,22beta-Dihydroxycholesterol <=> Pregnenolone. 20alpha,22beta-Dihydroxycholesterol + Oxygen + 2 Reduced adrenal ferredoxin + 2 H+ <=> 4-Methylpentanal + Pregnenolone + 2 H2O + 2 Oxidized adrenal ferredoxin (R03933, EC 1.14.15.6). Catalysed by cholesterol monooxygenase (side-chain-cleaving): 113043547, 113067058.
(6) Pregnenolone <=> Progesterone. Pregnenolone + NAD+ <=> Progesterone + NADH + H+ (R02216, EC 1.1.1.145, 5.3.3.1). Catalysed by 3beta-hydroxy-Delta5-steroid dehydrogenase / steroid Delta-isomerase: 113108554, hsd3b1 (113108799).

[C19/C18-Steroid hormone biosynthesis, pregnenolone => androstenedione => estrone (module M00110, complete in this genome)]
(1) Pregnenolone <=> 17alpha-Hydroxypregnenolone. Pregnenolone + [Reduced NADPH---hemoprotein reductase] + Oxygen <=> 17alpha-Hydroxypregnenolone + [Oxidized NADPH---hemoprotein reductase] + H2O (R03783, EC 1.14.14.19). Catalysed by steroid 17alpha-monooxygenase / 17alpha-hydroxyprogesterone deacetylase: cyp17a2 (113041336), 113056832, 113074379, 113085111.
(2) 17alpha-Hydroxypregnenolone <=> Dehydroepiandrosterone. 17alpha-Hydroxypregnenolone + [Reduced NADPH---hemoprotein reductase] + Oxygen <=> Dehydroepiandrosterone + Acetate + [Oxidized NADPH---hemoprotein reductase] + H2O (R08517, EC 1.14.14.32). Catalysed by steroid 17alpha-monooxygenase / 17alpha-hydroxyprogesterone deacetylase: cyp17a2, 113056832, 113074379, 113085111.
(3) Dehydroepiandrosterone <=> Androstenedione. Dehydroepiandrosterone + NAD+ <=> Androstenedione + NADH + H+ (R01837, EC 1.1.1.145, 5.3.3.1). Catalysed by 3beta-hydroxy-Delta5-steroid dehydrogenase / steroid Delta-isomerase: 113108554, hsd3b1.
(4) Androstenedione <=> 19-Hydroxyandrost-4-ene-3,17-dione. Androstenedione + [Reduced NADPH---hemoprotein reductase] + Oxygen <=> 19-Hydroxyandrost-4-ene-3,17-dione + [Oxidized NADPH---hemoprotein reductase] + H2O (R01840, EC 1.14.14.14). Catalysed by aromatase: 113042873, 113061867, 113082814, cyp19a1a (113118576).
(5) 19-Hydroxyandrost-4-ene-3,17-dione <=> 19-Oxoandrost-4-ene-3,17-dione. 19-Hydroxyandrost-4-ene-3,17-dione + [Reduced NADPH---hemoprotein reductase] + Oxygen <=> 19-Oxoandrost-4-ene-3,17-dione + [Oxidized NADPH---hemoprotein reductase] + 2 H2O (R04759, EC 1.14.14.14). Catalysed by aromatase: 113042873, 113061867, 113082814, cyp19a1a.
(6) 19-Oxoandrost-4-ene-3,17-dione <=> Estrone. 19-Oxoandrost-4-ene-3,17-dione + Oxygen + [Reduced NADPH---hemoprotein reductase] <=> Estrone + Formate + [Oxidized NADPH---hemoprotein reductase] + H2O (R02351, EC 1.14.14.14). Catalysed by aromatase: 113042873, 113061867, 113082814, cyp19a1a.

[Pyrimidine degradation, uracil => beta-alanine, thymine => 3-aminoisobutanoate (module M00046, complete in this genome)]
(1) Uracil <=> 5,6-Dihydrouracil. 5,6-Dihydrouracil + NADP+ <=> Uracil + NADPH + H+ (R00978, EC 1.3.1.2). Catalysed by dihydropyrimidine dehydrogenase (NADP+): 113045497, 113045498, 113093832, dpydb (113115806).
(2) 5,6-Dihydrouracil <=> 3-Ureidopropionate. 5,6-Dihydrouracil + H2O <=> 3-Ureidopropionate (R02269, EC 3.5.2.2). Catalysed by dihydropyrimidinase: dpys (113059235), 113072951.
(3) 3-Ureidopropionate <=> beta-Alanine. 3-Ureidopropionate + H2O <=> beta-Alanine + CO2 + Ammonia (R00905, EC 3.5.1.6). Catalysed by beta-ureidopropionase: 113096337, 113107489, 113107698.
(4) New starting compound: Thymine <=> (R)-5,6-Dihydrothymine. (R)-5,6-Dihydrothymine + NADP+ <=> Thymine + NADPH + H+ (R01415, EC 1.3.1.2). Catalysed by dihydropyrimidine dehydrogenase (NADP+): 113045497, 113045498, 113093832, dpydb.
(5) (R)-5,6-Dihydrothymine <=> (R)-3-Ureidoisobutyrate. (R)-5,6-Dihydrothymine + H2O <=> (R)-3-Ureidoisobutyrate (R03055, EC 3.5.2.2). Catalysed by dihydropyrimidinase: dpys, 113072951.
